One subsystem of Helicobacter_pylori (ecoevolab/modelajemetabolico2026), a genome-scale metabolic model of Helicobacter pylori: 4 reactions and 20 genes.
The model file names no subsystems; reactions are grouped by the subsystem or pathway that their identifiers have in BiGG, VMH, KEGG or MetaCyc, so a group may be only a fragment of its pathway.

- Hydrogen [extracellular space] + 2 H+ [cytosol] + Menaquinone 6 [cytosol] => 2 H+ [extracellular space] + Menaquinol 6 [cytosol]. HYDA1, encoded by OW489_RS03530 [WP_000499053_1] and hydD [WP_120858169_1] and cybH [WP_120858171_1] and OW489_RS03535 [WP_120858173_1].
- D-Lactate + Menaquinone 6 => Menaquinol 6 + Pyruvate in the cytosol. LDH D1, encoded by OW489_RS06880 [WP_267285952_1].
- H+ + Menaquinone 6 + NADPH => Menaquinol 6 + NADP+ in the cytosol. NADPHQR, encoded by OW489_RS03525 [WP_267286150_1].
- 3 H+ [cytosol] + Menaquinone 6 [cytosol] + NADPH [cytosol] => 2 H+ [extracellular space] + Menaquinol 6 [cytosol] + NADP+ [cytosol]. NDH 1, encoded by nuoK [WP_000579758_1] and OW489_RS06665 [WP_000819168_1] and OW489_RS06680 [WP_001183511_1] and OW489_RS06685 [WP_001183543_1] and nuoH [WP_001277296_1] and OW489_RS06675 [WP_001876702_1] and OW489_RS06640 [WP_050841700_1] and nuoI [WP_052918579_1] and nuoD [WP_079338536_1] and OW489_RS06625 [WP_120856596_1] and nuoL [WP_120856597_1] and OW489_RS06655 [WP_120856598_1] and nuoN [WP_267285946_1] and OW489_RS06660 [WP_267286214_1].

Genes: OW489_RS03530, hydD, cybH, OW489_RS03535, OW489_RS06880, OW489_RS03525, nuoK, OW489_RS06665, OW489_RS06680, OW489_RS06685, nuoH, OW489_RS06675, OW489_RS06640, nuoI, nuoD, OW489_RS06625, nuoL, OW489_RS06655, nuoN, OW489_RS06660

Subsystem: Respiratory chain